One subsystem of MGYG000314508.gff (ParkinsonLab/ChickenGIT_modeling), a genome-scale metabolic model of an organism or community that the file does not name: 5 reactions and 1 gene.
The model file names no subsystems; reactions are grouped by the subsystem or pathway that their identifiers have in BiGG, VMH, KEGG or MetaCyc, so a group may be only a fragment of its pathway.

reaction | equation | compartment | EC | gene rule | PMID
alpha-D-Glucose 1-phosphate 1,6-phosphomutase | Glucose-1-phosphate <=> D-glucose-6-phosphate | cytosol | 5.4.2.2, 2.7.5.1 | MGYG000314508_9_13563_14912 | -
D-Ribose 1,5-phosphomutase | Ribose 1-phosphate <=> ribose-5-phosphate | cytosol | 5.4.2.2, 2.7.5.1 | MGYG000314508_9_13563_14912 | -
alpha-D-Hexose 1-phosphate 1,6-phosphomutase | alpha-D-Hexose 1-phosphate <=> alpha-D-Hexose 6-phosphate | cytosol | 5.4.2.2, 2.7.5.1 | MGYG000314508_9_13563_14912 | -
alpha-D-glucose 1,6-phosphomutase | Glucose-1-phosphate <=> beta-D-Glucose 6-phosphate | cytosol | 5.4.2.2, 2.7.5.1 | MGYG000314508_9_13563_14912 | -
D-Ribose 1,5-phosphomutase | Ribose 1-phosphate <=> alpha-D-Ribose 5-phosphate | cytosol | 5.4.2.2, 2.7.5.1 | MGYG000314508_9_13563_14912 | -

Subsystem: glucosylglycerol biosynthesis